C4 photosynthetic carbon assimilation cycle, PEPCK type in an organism or community that the file does not name
Subsystem of filtered-Reactions.tbl (DriesClose/Validation-PaRMMoSaHN), a genome-scale metabolic model of an organism or community that the file does not name. It holds 8 reactions and 3 genes.

- 2-Oxoglutarate + L-Alanine <=> Pyruvate + L-Glutamate in the cytosol. L-Alanine:2-oxoglutarate aminotransferase (EC 2.6.1.2), encoded by MAHDIM_01400.
- 2-Oxoglutarate + L-Aspartate <=> L-Glutamate + Oxaloacetate in the cytosol. L-Aspartate:2-oxoglutarate aminotransferase (EC 2.6.1.1), encoded by MAHDIM_00625 or MAHDIM_01400 or MAHDIM_10410.
- 2-Oxoglutarate + L-Phenylalanine <=> L-Glutamate + Phenylpyruvate in the cytosol. L-Phenylalanine:2-oxoglutarate aminotransferase (EC 2.6.1.1, 2.6.1.57, 2.6.1.27), encoded by MAHDIM_00625 or MAHDIM_01400 or MAHDIM_10410.
- 2-Oxoglutarate + L-Tyrosine <=> L-Glutamate + p-hydroxyphenylpyruvate in the cytosol. L-Tyrosine:2-oxoglutarate aminotransferase (EC 2.6.1.1), encoded by MAHDIM_00625 or MAHDIM_01400 or MAHDIM_10410.
- 2-Oxoglutarate + L-Cysteine <=> L-Glutamate + Mercaptopyruvate in the cytosol. L-Cysteine:2-oxoglutarate aminotransferase (EC 2.6.1.1), encoded by MAHDIM_00625 or MAHDIM_01400 or MAHDIM_10410.
- 2-Oxoglutarate + L-Cysteate <=> L-Glutamate + 3-Sulfopyruvate in the cytosol. L-Cysteate:2-oxoglutarate aminotransferase (EC 2.6.1.1), encoded by MAHDIM_00625 or MAHDIM_01400 or MAHDIM_10410.
- 2-Oxoglutarate + 3-Sulfinoalanine <=> L-Glutamate + 3-Sulfinopyruvate in the cytosol. 3-Sulfino-L-alanine:2-oxoglutarate aminotransferase (EC 2.6.1.1), encoded by MAHDIM_00625 or MAHDIM_01400 or MAHDIM_10410.
- 2-Oxoglutarate + (2S,4R)-2-amino-4-hydroxypentanedioate <=> L-Glutamate + (2R)-2-hydroxy-4-oxopentanedioate in the cytosol. L-erythro-4-Hydroxyglutamate:2-oxoglutarate aminotransferase (EC 2.6.1.1), encoded by MAHDIM_00625 or MAHDIM_01400 or MAHDIM_10410.